GeneralModel (HelikarLab/COMO): Glutathione metabolism
Organism: Homo sapiens
16 reactions and 25 genes.

- 2 Reduced Glutathione + Hydrogen Peroxide -> Glutathione Disulfide (Oxidized Glutathione) + 2 H2O in the extracellular. Glutathione peroxidase (EC 1.11.1.9), encoded by GPX3 or GPX6 or GPX7 or GPX2 or GPX1.
- Reduced Glutathione + H2O <-> L-Cysteinylglycine + L-Glutamate in the extracellular. r0130 (EC 3.4.11.4), encoded by ((GGT5) or GGT1 or GGTLC1 or GGT2P or LOC102724197 or GGT7 or (GGT6)) or (((GGT5) or GGT1 or GGTLC1 or GGT2P or LOC102724197 or GGT7 or (GGT6)) and (GGTLC2)).
- L-Cysteinylglycine + H2O -> L-Cysteine + Glycine in the extracellular. Alanyl aminopeptidase (cys-gly) (e) (EC 3.4.11.2), encoded by ANPEP. SAB. rat lumen renal proximal tubule preparation cysteinylglycine metabolism measured due to aminopeptidase M (=N); the annotation in BiGG of strong biochemical evidence in a textbook could not be found in the Google Books version search of this book; intensively sought for human metabolism; human metabolism is likely though not proven directly
- L-Cysteinylglycine + H2O -> L-Cysteine + Glycine in the cytoplasm. Alanyl aminopeptidase (cys-gly) (EC 3.4.11.1), encoded by ANPEP. SAB. activity measured in cytosol rat liver; IT IS leucine aminopeptidase (EC3.4.11.1) NOT alanyl aminopeptidase EC3.4.11.2 which shows > 80% of the activity; sequence homology rat-human not yet verified; annotation 'extracellular' under B column ERROR
- ATP + L-Cysteine + L-Glutamate -> ADP + Gamma-L-Glutamyl-L-Cysteine + H+ + Orthophosphate in the cytoplasm. Gamma-glutamylcysteine synthetase (EC 6.3.2.2), encoded by (GCLC) and (GCLM).
- ATP + Gamma-L-Glutamyl-L-Cysteine + Glycine -> ADP + Reduced Glutathione + H+ + Orthophosphate in the cytoplasm. Glutathione synthetase (EC 6.3.2.3), encoded by GSS.
- 2 Reduced Glutathione + Hydrogen Peroxide -> Glutathione Disulfide (Oxidized Glutathione) + 2 H2O in the cytoplasm. GTHP (EC 1.11.1.9), encoded by PRDX2 or PRDX1 or GPX2 or GPX1 or GPX4.
- 2 Reduced Glutathione + NAD+ <-> Glutathione Disulfide (Oxidized Glutathione) + H+ + NADH in the cytoplasm. r0021 (EC 1.8.1.7), encoded by GSR. IT - fixed proton
- ATP [cytoplasm] + Reduced Glutathione [cytoplasm] + H2O [cytoplasm] -> ADP [cytoplasm] + Reduced Glutathione [mitochondrion] + H+ [cytoplasm] + Orthophosphate [cytoplasm]. Glutathione transport into mitochondria, no gene assigned. TV (8-15-2003) Meister, A, Mitochondrial changes associated with glutathione deficiency, Biochimica et Biophysica Acta 1271 (1995) 35-42. The article reports that this is an active transport but doesn't not specify if it uses atp.
- 2 Reduced Glutathione + Hydrogen Peroxide -> Glutathione Disulfide (Oxidized Glutathione) + 2 H2O in the mitochondrion. Glutathione peroxidase  mitochondria (EC 1.11.1.9), encoded by PRDX3 or GPX4 or GPX1. TV (8-15-2003)
- 2 Reduced Glutathione + NAD+ <-> Glutathione Disulfide (Oxidized Glutathione) + H+ + NADH in the mitochondrion. r0022 (EC 1.8.1.7), encoded by GSR.
- L-Alanine [cytoplasm] + Reduced Glutathione [cytoplasm] -> L-Cysteinylglycine [extracellular] + 5-L-Glutamyl-L-Alanine [extracellular]. G-glutamyltransferase (e) (EC 2.3.2.2), encoded by GGT3P or GGT1. PMID 15469854. NCD SAB e see Disussion section of PMID 15469854
- 5-L-Glutamyl-L-Alanine [extracellular] -> 5-Oxoprolinate [cytoplasm] + L-Alanine [cytoplasm]. Gamma-glutamylcyclotransferase (EC 2.3.2.4), encoded by GGCT.
- 5-Oxoprolinate + ATP + 2 H2O -> ADP + L-Glutamate + H+ + Orthophosphate in the cytoplasm. OPAHir (EC 3.5.2.9), encoded by OPLAH. AF Added from KEGG
- Reduced Glutathione + H2O <-> L-Cysteinylglycine + L-Glutamate in the cytoplasm. r0129 (EC 3.4.11.4), encoded by ((GGT5) or GGT1 or GGTLC1 or GGT2P or LOC102724197 or GGT7 or (GGT6)) or (((GGT5) or GGT1 or GGTLC1 or GGT2P or LOC102724197 or GGT7 or (GGT6)) and (GGTLC2)).
- Gamma-L-Glutamyl-L-Cysteine -> 5-Oxoprolinate + L-Cysteine in the cytoplasm. (5-L-Glutamyl)-L-amino-acid 5-glutamyltransferase (cyclizing) Glutathione metabolism EC:2.3.2.4, encoded by GGCT.

Genes: ANPEP, GGCT, GCLC, GCLM, PRDX2, PRDX1, GPX2, GPX1, GPX4, GPX3, GPX6, GPX7, PRDX3, GSS, GGT3P, GGT1, OPLAH, GSR, GGT5, GGTLC1, GGT2P, LOC102724197, GGT7, GGT6, GGTLC2